AGORA2 Pseudomonas aeruginosa XMG, a genome-scale metabolic model of Pseudomonas aeruginosa XMG: subsystems with one or two reactions
Reactions are grouped by the subsystem they have in other AGORA2 strains.

- 10-Deoxymethymycin + proton + Nicotinamide adenine dinucleotide phosphate - reduced + O2 -> Water + Methymycin + Nicotinamide adenine dinucleotide phosphate in the cytoplasm. 10-deoxymethymycin,reduced ferredoxin:oxygen oxidoreductase (methymycin-forming), encoded by WP_003112685.1.
- 10-Deoxymethymycin + proton + Nicotinamide adenine dinucleotide phosphate - reduced + O2 -> Water + Nicotinamide adenine dinucleotide phosphate + Neomethymycin in the cytoplasm. 10-deoxymethymycin,reduced ferredoxin:oxygen oxidoreductase (neomethymycin-forming), encoded by WP_003112685.1.
Subsystem: Biosynthesis of 12-, 14- and 16-membered macrolides

- 2-Chloro-cis,cis-muconate + proton <-> Hydrochloric Acid + trans-4-Carboxymethylenebut-2-en-4-olide in the cytoplasm. 2-chloro-2,5-dihydro-5-oxofuran-2-acetate lyase (decyclizing), encoded by WP_017001819.1.
- 2-Chloro-2,5-dihydro-5-oxofuran-2-acetate <-> 3-Chloro-cis,cis-muconate + proton in the cytoplasm. (2R)-2-chloro-2,5-dihydro-5-oxofuran-2-acetate lyase (ring-opening), encoded by WP_017001819.1.
Subsystem: Chlorocyclohexane and chlorobenzene degradation

- 2-Dehydro-3-deoxy-L-pentonate -> 2,5-Dioxopentanoate + Water in the cytoplasm. 2-Dehydro-3-deoxy-L-arabinonate hydro-lyase (EC 4.2.1.43), encoded by W9W_RS0125165 or W9W_RS0125160 or WP_017002416.1.
- D-Galactarate -> 5-Dehydro-4-deoxy-D-glucarate + Water in the cytoplasm. galactarate dehydratase (EC 4.2.1.42), encoded by WP_003096179.1 or W9W_RS0101145.
Subsystem: Ascorbate and aldarate metabolism

- 3-Fluorocatechol + O2 <-> 2-Fluoro-cis,cis-muconate + 2 proton in the cytoplasm. 3-fluorocatechol:oxygen 1,2-oxidoreductase, encoded by WP_003113307.1 or W9W_RS0112710.
- 4-Fluorocatechol + O2 <-> 3-Fluoro-cis,cis-muconate + 2 proton in the cytoplasm. 4-fluorocatechol:oxygen 1,2-oxidoreductase, encoded by W9W_RS0112710 or WP_003113307.1.
Subsystem: Fluorobenzoate degradation

- (Hydroxymethylphenyl)succinyl-CoA + Nicotinamide adenine dinucleotide <-> Benzoylsuccinyl-CoA + proton + Nicotinamide adenine dinucleotide - reduced in the cytoplasm. (3S)-3-Hydroxyacyl-CoA:NAD+ oxidoreductase, encoded by W9W_RS0105130 or WP_017002179.1 or W9W_RS0129575 or W9W_RS0113380 or W9W_RS0101000 or W9W_RS0110250 or WP_017002219.1 or WP_003123194.1 or WP_017002564.1 or W9W_RS0120955 or WP_003161199.1.
- 4-Methylmuconolactone <-> 3-Methylmuconolactone in the cytoplasm. 4-Carboxymethyl-4-methylbut-2-en-1,4-olide methylmutase, encoded by WP_003106314.1.
Subsystem: Toluene degradation

- 3-hydroxypropanoyl-CoA(4-) <-> Water + acryloyl-CoA(4-) in the cytoplasm. 3-Hydroxypropionyl-CoA hydro-lyase, encoded by W9W_RS0119010 or WP_017002180.1 or W9W_RS0111175 or WP_017002007.1 or WP_003101155.1 or WP_003086299.1 or W9W_RS0117210 or WP_003087759.1 or WP_003085498.1 or WP_003119850.1 or W9W_RS0117670 or WP_003086719.1 or WP_017002565.1 or W9W_RS0101000 or WP_003087972.1 or W9W_RS0105130 or WP_003104155.1 or W9W_RS0115445 or WP_003120788.1 or WP_017002103.1 or WP_003091874.1 or W9W_RS0109040 or W9W_RS0129495 or WP_003091478.1.
- 3-hydroxypropanoyl-CoA(4-) + ADP + hydrogenphosphate <-> 3-hydroxypropionate + ATP + Coenzyme A in the cytoplasm. 3-Hydroxypropionyl-CoA Synthatase, encoded by W9W_RS0126105.
Subsystem: Carbon fixation pathways in prokaryotes

- Apigenin 7-O-beta-D-glucoside + UDP-apiose <-> Apigenin 7-O-[beta-D-apiosyl-(1->2)-beta-D-glucoside] + proton + UDP in the cytoplasm. UDP-apiose:apigenin 7-O-beta-D-glucoside 2-O-beta-D-apiofuranosyltransferase, encoded by W9W_RS0120530.
Subsystem: Plant polysaccharide degradation

- (2-Aminoethyl)phosphonate + Pyruvate -> L-alanine + Phosphonoacetaldehyde in the cytoplasm. 2 aminoethylphosphonate pyruvate transaminase (EC 2.6.1.37), encoded by W9W_RS0102850.
Subsystem: Phosphonate and phosphinate metabolism

- (3S)-Citryl-CoA <-> Acetyl-CoA + proton + Oxaloacetate in the cytoplasm. (3S)-citryl-CoA oxaloacetate-lyase (acetyl-CoA-forming), encoded by WP_004350892.1 or WP_017001497.1 or W9W_RS0104875.
Subsystem: C5-branched dibasic acid metabolism

- Caffeoyl-CoA + Quinate <-> Chlorogenate + Coenzyme A + proton in the cytoplasm. Caffeoyl-CoA:quinate O-(hydroxycinnamoyl)transferase, encoded by W9W_RS0129005.
Subsystem: Caffeine metabolism

- 2 Ferrocytochrome C + Hydrogen peroxide + 2 proton -> 2 Ferricytochrome c + 2 Water in the cytoplasm. Cytochrome c peroxidase (EC 1.11.1.5), encoded by WP_003452495.1.
- Water + Diphosphate -> proton + 2 hydrogenphosphate in the cytoplasm. Inorganic Diphosphatase (EC 3.6.1.1), encoded by W9W_RS0124900 or WP_003093248.1.
Subsystem: Oxidative phosphorylation

- CDP-4-dehydro-3-6-dideoxy-D-glucose + Water + Nicotinamide adenine dinucleotide <-> CDP-4-dehydro-6-deoxy-D-glucose + proton + Nicotinamide adenine dinucleotide - reduced in the cytoplasm. CDP-4-dehydro-3,6-dideoxy-D-glucose:NAD+ 3-oxydoreductase, encoded by WP_017002603.1.
- CDP-4-dehydro-3-6-dideoxy-D-glucose + Water + Nicotinamide adenine dinucleotide phosphate <-> CDP-4-dehydro-6-deoxy-D-glucose + proton + Nicotinamide adenine dinucleotide phosphate - reduced in the cytoplasm. CDP-4-dehydro-3,6-dideoxy-D-glucose:NADP+ 3-oxydoreductase, encoded by WP_017002603.1.
Subsystem: Polyketide sugar unit biosynthesis

- 2,6-Dihydroxypseudooxynicotine + Water <-> 2,6-Dihydroxypyridine + 4-Methylaminobutyrate + proton in the cytoplasm. 2,6-dihydroxypseudooxynicotine hydrolase, encoded by W9W_RS0124095.
- Methylitaconate <-> 2,3-Dimethylmaleate in the cytoplasm. Methylitaconate delta2-delta3-isomerase, encoded by WP_012613434.1.
Subsystem: Nicotine degradation

- 4-Deoxy-beta-D-gluc-4-enuronosyl-(1,3)-N-acetyl-D-galactosamine 6-sulfate + Water <-> 4-Deoxy-beta-D-gluc-4-enuronosyl-(1,3)-N-acetyl-D-galactosamine + proton + sulfate in the cytoplasm. 4-Deoxy-beta-D-gluc-4-enuronosyl-(1,3)-N-acetyl-D-galactosamine-6-sulfate 6-sulfohydrolase, encoded by WP_017002243.1.
Subsystem: Chondroitin sulfate degradation

- 2-Oxoglutarate + Gibberellin A9 + O2 <-> Carbon dioxide + Gibberellin A4 + Succinate in the cytoplasm. (Gibberellin-9),2-oxoglutarate:oxygen oxidoreductase (3beta-hydroxylating), encoded by WP_003124614.1 or WP_003114311.1.
- 2-Oxoglutarate + Gibberellin 20 + O2 -> Carbon dioxide + Gibberellin 1 + Succinate in the cytoplasm. (Gibberellin-20),2-oxoglutarate:oxygen oxidoreductase (3beta-hydroxylating), encoded by WP_003124614.1 or WP_003114311.1.
Subsystem: Diterpenoid biosynthesis

- D-glucurono-6,3-lactone + 2 Water + Nicotinamide adenine dinucleotide -> D-glucarate(2-) + 3 proton + Nicotinamide adenine dinucleotide - reduced in the cytoplasm. D-Glucuronolactone:NAD+ Oxidoreductase (EC 1.2.1.3), encoded by W9W_RS0107020.
Subsystem: Vitamin C metabolism

- L-Glutamyl-tRNA(Glu) + proton + Nicotinamide adenine dinucleotide phosphate - reduced -> L-Glutamate 1-semialdehyde + Nicotinamide adenine dinucleotide phosphate + tRNA (Glu) in the cytoplasm. glutamyl-tRNA reductase (EC 1.2.1.70), encoded by W9W_RS0116170 or WP_003095001.1.
- ATP + L-glutamate + tRNA (Glu) -> AMP + L-Glutamyl-tRNA(Glu) + Diphosphate in the cytoplasm. Glutamyl-tRNA synthetase (EC 6.1.1.17), encoded by W9W_RS0108860.
Subsystem: tRNA Charging

- Water + Nicotinamide adenine dinucleotide + trans-Citral <-> Geranic acid + 2 proton + Nicotinamide adenine dinucleotide - reduced in the cytoplasm. geranial:NAD+ oxidoreductase, encoded by W9W_RS0112560 or W9W_RS0108755 or WP_003111187.1.
- 3-Hydroxy-5-methylhex-4-enoyl-CoA + Nicotinamide adenine dinucleotide <-> 5-Methyl-3-oxo-4-hexenoyl-CoA + proton + Nicotinamide adenine dinucleotide - reduced in the cytoplasm. 3-hydroxy-5-methylhex-4-enoyl-CoA:NAD+ oxidoreductase, encoded by WP_003123194.1 or WP_017002219.1 or WP_017002564.1 or W9W_RS0120955 or WP_003161199.1 or WP_017002179.1 or W9W_RS0129575 or W9W_RS0101000 or W9W_RS0113380 or W9W_RS0105130 or W9W_RS0110250.
Subsystem: Geraniol degradation

- 2-Hydroxy-6-oxo-7-methylocta-2,4-dienoate + Water <-> proton + Isobutyrate, 2-Methylpropanoate + 2-Oxopent-4-enoate in the cytoplasm. 2-Hydroxy-6-oxo-7-methylocta-2,4-dienoate acylhydrolase, encoded by W9W_RS0124095.
- Acetate + proton + 2-Oxopent-4-enoate <-> 2-Hydroxy-6-oxo-hept-2,4-dienoate + Water in the cytoplasm. 2-hydroxymuconic semi-aldehyde (m-xylene), encoded by W9W_RS0124095.
Subsystem: Xylene degradation

- 5(S)-HPETE(1-) + 2 Reduced glutathione -> 5(S)-HETE + Oxidized glutathione + Water in the cytoplasm. Glutathione Peroxidase (EC 1.11.1.9), encoded by WP_003090910.1 or WP_003082631.1 or WP_003109429.1 or W9W_RS0110090.
Subsystem: Arachidonic acid metabolism

- Water + Isochorismate -> 2,3-Dihydro-2,3-dihydroxybenzoate + Pyruvate in the cytoplasm. isochorismatase (EC 3.3.2.1), encoded by W9W_RS0111405 or W9W_RS0113010 or W9W_RS0129825.
Subsystem: Biosynthesis of siderophore group nonribosomal peptides

- L-cysteate(1-) + proton -> Carbon dioxide + Taurine in the cytoplasm. 3-Sulfoalanine Carboxy-Lyase (EC 4.1.1.15, 4.1.1.29), encoded by WP_017001477.1.
- L-arginine + Taurine <-> Ornithine + Taurocyamine in the cytoplasm. L-arginine:taurine amidinotransferase, encoded by WP_012613934.1 or W9W_RS0117485.
Subsystem: Taurine and hypotaurine metabolism

- Protein serine <-> [Protein]-D-serine in the cytoplasm. [Protein]-L-serine epimerase, encoded by WP_017002045.1 or W9W_RS0116190.
- ATP + Protein histidine -> ADP + proton + Protein N-pros-phosphohistidine in the cytoplasm. ATP:protein-L-histidine N(pi)-phosphotransferase, encoded by WP_003085814.1 or W9W_RS0126600.
Subsystem: Histone phosphorylation

- cis-2-Methyl-5-isopropylhexa-2,5-dienal + Water + Nicotinamide adenine dinucleotide <-> cis-2-Methyl-5-isopropylhexa-2,5-dienoic acid + 2 proton + Nicotinamide adenine dinucleotide - reduced in the cytoplasm. cis-2-Methyl-5-isopropylhexa-2,5-dienal dehydrogenase, encoded by W9W_RS0112560 or W9W_RS0108755 or WP_003111187.1.
- Water + Nicotinamide adenine dinucleotide + trans-2-Methyl-5-isopropylhexa-2,5-dienal <-> 2 proton + Nicotinamide adenine dinucleotide - reduced + trans-2-Methyl-5-isopropylhexa-2,5-dienoic acid in the cytoplasm. trans-2-Methyl-5-isopropylhexa-2,5-dienal dehydrogenase, encoded by W9W_RS0112560 or WP_003111187.1 or W9W_RS0108755.
Subsystem: Limonene and pinene degradation

- Water + N-Methyl-2-oxoglutaramate <-> 2-Oxoglutarate + methylammonium in the cytoplasm. N-Methyl-2-oxoglutaramate methylamidohydrolase, encoded by WP_003123277.1 or WP_017002458.1 or WP_003101313.1 or WP_003095584.1.
- p-Hydroxyphenylethanolamine <-> (4-hydroxyphenyl)acetaldehyde + Ammonium in the cytoplasm. Octopamine hydro-lyase (deaminating), encoded by WP_003113703.1.
Subsystem: Primary amine metabolism

- 2-Methylnaphthalene + Fumarate -> Naphthyl-2-methyl-succinic acid in the cytoplasm. Spore photoproduct lyase (EC 4.1.99.-), encoded by WP_003093313.1.
Subsystem: Naphthalene degradation

- Ornithine <-> D-ornithinium(1+) in the cytoplasm. Ornithine racemase, encoded by W9W_RS0101000 or W9W_RS0105130 or W9W_RS0120955.
Subsystem: D-Arginine and D-ornithine metabolism

- ATP + Coenzyme A + proton + oxalate(2-) <-> AMP + oxalyl-CoA + Diphosphate in the cytoplasm. Oxalate:CoA ligase (AMP-forming) (EC 6.2.1.8), encoded by W9W_RS0118100.
Subsystem: Oxalate metabolism

- (Z)-Phenylacetaldehyde oxime <-> Benzyl cyanide + Water in the cytoplasm. (Z)-phenylacetaldehyde-oxime hydro-lyase, encoded by W9W_RS0115190 or WP_009878298.1 or WP_003141709.1 or W9W_RS0111810.
Subsystem: Cyanoamino acid metabolism

- Water + Phosphonoacetaldehyde -> Acetaldehyde + hydrogenphosphate in the cytoplasm. phosphonoacetaldehyde hydrolase (EC 3.11.1.1), encoded by W9W_RS0102845 or WP_003100114.1.
Subsystem: Aminophosphonate metabolism

- Water + pantetheine -> cysteaminium + (R)-Pantothenate in the cytoplasm. (R)-Pantetheine Amidohydrolase (EC 3.5.1.92), encoded by W9W_RS0126930 or WP_003112605.1.
Subsystem: CoA catabolism

- choloyl-CoA(4-) + Water -> Cholate + Coenzyme A + proton in the cytoplasm. Palmitoyl Coenzyme A Hydrolase, encoded by W9W_RS0126105.
- Nicotinamide adenine dinucleotide + 5beta-cholestane-3alpha,7alpha,26-triol <-> proton + Nicotinamide adenine dinucleotide - reduced + 3alpha,7alpha-dihydroxy-5beta-cholestan-26-al in the cytoplasm. Alcohol Dehydrogenase Bile Acid Biosynthesis, encoded by W9W_RS0101730 or W9W_RS0105325 or WP_017001273.1 or WP_003101834.1 or W9W_RS0109545 or W9W_RS0112250 or W9W_RS0103790 or WP_003113628.1 or W9W_RS0125020 or W9W_RS0101010 or WP_003117413.1.
Subsystem: Bile acid synthesis

- ATP + Lipoate <-> lipoyl-AMP(1-) + Diphosphate in the cytoplasm. RE1944 (EC 2.3.1.65), encoded by W9W_RS0110950.
Subsystem: Lipoate metabolism

- Water + Sedoheptulose 1,7-bisphosphate -> hydrogenphosphate + Sedoheptulose 7-phosphate in the cytoplasm. Sedoheptulose 1,7-bisphosphate 1-phosphohydrolase, encoded by W9W_RS0114710.
Subsystem: Carbon fixation in photosynthetic organisms

- proton [periplasm] + Trimethylamine N-oxide [periplasm] <-> proton [cytoplasm] + Trimethylamine N-oxide [cytoplasm]. Trimethylamine N-oxide transport via proton symport, reversible, periplasmatic, no gene assigned.
Subsystem: Transport